One subsystem of GCA_000156175.1 (dienerlab/2026_strain_course), a genome-scale metabolic model of an organism or community that the file does not name: 14 reactions and 6 genes.

- ATP + Glucose-1-phosphate <=> PPi + ADPglucose in the cytosol. ATP:alpha-D-glucose-1-phosphate adenylyltransferase (EC 2.7.7.27), encoded by GG692710_1_476.
- ADPglucose + glycogen(n-1) => ADP + Glycogen in the cytosol. glycogen synthase (ADPGlc) (EC 2.4.1.21), encoded by GG692710_1_478.
- Amylose <=> Glycogen in the cytosol. 1,4-alpha-glucan branching enzyme (EC 2.4.1.18), encoded by GG692710_1_474.
- Glucose-1-phosphate <=> D-glucose-6-phosphate in the cytosol. alpha-D-Glucose 1-phosphate 1,6-phosphomutase (EC 5.4.2.2), encoded by GG692710_1_1081.
- D-glucose-6-phosphate <=> D-fructose-6-phosphate in the cytosol. D-glucose-6-phosphate aldose-ketose-isomerase (EC 5.3.1.9), encoded by GG692710_1_653.
- beta-D-Glucose 6-phosphate <=> D-fructose-6-phosphate in the cytosol. beta-D-Glucose 6-phosphate ketol-isomerase (EC 5.3.1.9), encoded by GG692710_1_653.
- D-glucose-6-phosphate <=> beta-D-Glucose 6-phosphate in the cytosol. alpha-D-Glucose 6-phosphate ketol-isomerase (EC 5.3.1.9), encoded by GG692710_1_653.
- Glucose-1-phosphate <=> beta-D-Glucose 6-phosphate in the cytosol. alpha-D-glucose 1,6-phosphomutase (EC 5.4.2.2), encoded by GG692710_1_1081.
- Ribose 1-phosphate <=> ribose-5-phosphate in the cytosol. D-Ribose 1,5-phosphomutase (EC 5.4.2.7), encoded by GG692710_1_1081 or GG692711_1_84.
- alpha-D-Hexose 1-phosphate <=> alpha-D-Hexose 6-phosphate in the cytosol. alpha-D-Hexose 1-phosphate 1,6-phosphomutase (EC 5.4.2.2), encoded by GG692710_1_1081.
- branching glycogen => Glycogen in the cytosol. 1,4-alpha-glucan branching enzyme (glycogen -> bglycogen) (EC 2.4.1.18), encoded by GG692710_1_474.
- Ribose 1-phosphate <=> alpha-D-Ribose 5-phosphate in the cytosol. D-Ribose 1,5-phosphomutase (EC 5.4.2.7), encoded by GG692710_1_1081 or GG692711_1_84.
- 6-O-phosphonato-alpha-D-glucopyranose <=> 6-O-phosphonato-beta-D-fructofuranose in the cytosol. alpha-D-Glucose 6-phosphate ketol-isomerase (EC 5.3.1.9), encoded by GG692710_1_653.
- H2O + 4 ATP + 4 Glucose-1-phosphate => 4 PPi + 4 ADP + glycogen(n-1) in the cytosol. rxn90051_c0 (EC 2.4.1.21), encoded by GG692710_1_478.

Subsystem: starch biosynthesis